A KEGG organism pathway
Organism: Bartonella taylorii (Prokaryotes > Bacteria > Alphaproteobacteria > Bartonella)
Derived from the reference map by orthology, which does not show that the pathway is active here.

Reaction sequence 1
1) D-Fructose 6-phosphate + D-Glyceraldehyde 3-phosphate <=> D-Erythrose 4-phosphate + D-Xylulose 5-phosphate (R01067, EC 2.2.1.1). Catalysed by transketolase: tkt (LAJ60_05435), LAJ60_07490, LAJ60_07495.
2) D-Erythrose 4-phosphate + D-Fructose 6-phosphate <=> Sedoheptulose 7-phosphate + D-Glyceraldehyde 3-phosphate. Sedoheptulose 7-phosphate + D-Glyceraldehyde 3-phosphate <=> D-Erythrose 4-phosphate + D-Fructose 6-phosphate (R08575, EC 2.2.1.2). Catalysed by transaldolase: fsa (LAJ60_05570).
3) Sedoheptulose 7-phosphate + D-Glyceraldehyde 3-phosphate <=> D-Ribose 5-phosphate + D-Xylulose 5-phosphate (R01641, EC 2.2.1.1). Catalysed by transketolase: tkt, LAJ60_07490, LAJ60_07495.
4) D-Xylulose 5-phosphate <=> D-Ribulose 5-phosphate. D-Ribulose 5-phosphate <=> D-Xylulose 5-phosphate (R01529, EC 5.1.3.1). Catalysed by ribulose-phosphate 3-epimerase: rpe (LAJ60_01865).
5) D-Ribulose 5-phosphate <=> D-Ribose 5-phosphate. D-Ribose 5-phosphate <=> D-Ribulose 5-phosphate (R01056, EC 5.3.1.6). Catalysed by ribose 5-phosphate isomerase A: rpiA (LAJ60_00835).

Reaction sequence 2
1) beta-D-Glucose 6-phosphate <=> D-Glucono-1,5-lactone 6-phosphate. beta-D-Glucose 6-phosphate + NADP+ <=> D-Glucono-1,5-lactone 6-phosphate + NADPH + H+ (R02736, EC 1.1.1.363, 1.1.1.49). Catalysed by glucose-6-phosphate 1-dehydrogenase: zwf (LAJ60_07795).
2) D-Glucono-1,5-lactone 6-phosphate <=> 6-Phospho-D-gluconate. D-Glucono-1,5-lactone 6-phosphate + H2O <=> 6-Phospho-D-gluconate (R02035, EC 3.1.1.31). Catalysed by 6-phosphogluconolactonase: pgl (LAJ60_07800).
3) 6-Phospho-D-gluconate <=> 2-Dehydro-3-deoxy-6-phospho-D-gluconate. 6-Phospho-D-gluconate <=> 2-Dehydro-3-deoxy-6-phospho-D-gluconate + H2O (R02036, EC 4.2.1.12). Catalysed by phosphogluconate dehydratase: edd (LAJ60_07805).
4) 2-Dehydro-3-deoxy-6-phospho-D-gluconate <=> D-Glyceraldehyde 3-phosphate + Pyruvate (R05605, EC 4.1.2.14). Catalysed by 2-dehydro-3-deoxyphosphogluconate aldolase / (4S)-4-hydroxy-2-oxoglutarate aldolase: eda (LAJ60_03530).

Reaction sequence 3
1) (S)-Malate <=> Pyruvate + CO2. (S)-Malate + NADP+ <=> Pyruvate + CO2 + NADPH + H+ (R00216, EC 1.1.1.40). Catalysed by malate dehydrogenase (oxaloacetate-decarboxylating)(NADP+): LAJ60_01720, LAJ60_06680.
2) Pyruvate <=> Phosphoenolpyruvate. ATP + Pyruvate + Orthophosphate <=> AMP + Phosphoenolpyruvate + Diphosphate (R00206, EC 2.7.9.1). Catalysed by pyruvate, orthophosphate dikinase: ppdK (LAJ60_08165).

Reaction sequence 4 (genes listed for only part of it)
1) CO2 + D-Ribulose 1,5-bisphosphate <=> 3-Phospho-D-glycerate. Reaction R00024. No gene is listed for this step.
2) 3-Phospho-D-glycerate <=> 3-Phospho-D-glyceroyl phosphate. ATP + 3-Phospho-D-glycerate <=> ADP + 3-Phospho-D-glyceroyl phosphate (R01512, EC 2.7.2.3). Catalysed by phosphoglycerate kinase: LAJ60_05420.
3) 3-Phospho-D-glyceroyl phosphate <=> D-Glyceraldehyde 3-phosphate. D-Glyceraldehyde 3-phosphate + Orthophosphate + NAD+ <=> 3-Phospho-D-glyceroyl phosphate + NADH + H+ (R01061, EC 1.2.1.12). Catalysed by glyceraldehyde 3-phosphate dehydrogenase (phosphorylating): gap (LAJ60_05425).
4) D-Glyceraldehyde 3-phosphate <=> Glycerone phosphate (R01015, EC 5.3.1.1). Catalysed by triosephosphate isomerase (TIM): tpiA (LAJ60_00455).
5) D-Glyceraldehyde 3-phosphate + Glycerone phosphate <=> D-Fructose 1,6-bisphosphate. D-Fructose 1,6-bisphosphate <=> Glycerone phosphate + D-Glyceraldehyde 3-phosphate (R01068, EC 4.1.2.13). Catalysed by fructose-bisphosphate aldolase, class I: LAJ60_05415.
6) D-Fructose 1,6-bisphosphate <=> D-Fructose 6-phosphate. D-Fructose 1,6-bisphosphate + H2O <=> D-Fructose 6-phosphate + Orthophosphate (R00762, EC 3.1.3.11). Catalysed by fructose-1,6-bisphosphatase II / sedoheptulose-1,7-bisphosphatase: glpX (LAJ60_02010).
7) D-Fructose 6-phosphate + D-Glyceraldehyde 3-phosphate <=> D-Erythrose 4-phosphate + D-Xylulose 5-phosphate. Reaction R01067 (tkt, LAJ60_07490, LAJ60_07495), as in step 1 of reaction sequence 1.
8) D-Erythrose 4-phosphate + Glycerone phosphate <=> Sedoheptulose 1,7-bisphosphate. Sedoheptulose 1,7-bisphosphate <=> Glycerone phosphate + D-Erythrose 4-phosphate (R01829, EC 4.1.2.13). Catalysed by fructose-bisphosphate aldolase, class I: LAJ60_05415.
9) From the product of step 7: D-Erythrose 4-phosphate + D-Fructose 6-phosphate <=> Sedoheptulose 7-phosphate + D-Glyceraldehyde 3-phosphate. Reaction R08575 (fsa), as in step 2 of reaction sequence 1.
10) From the product of step 8: Sedoheptulose 1,7-bisphosphate <=> Sedoheptulose 7-phosphate. Sedoheptulose 1,7-bisphosphate + H2O <=> Sedoheptulose 7-phosphate + Orthophosphate (R01845, EC 3.1.3.11, 3.1.3.37). Catalysed by fructose-1,6-bisphosphatase II / sedoheptulose-1,7-bisphosphatase: glpX.
11) Sedoheptulose 7-phosphate + D-Glyceraldehyde 3-phosphate <=> D-Ribose 5-phosphate + D-Xylulose 5-phosphate. Reaction R01641 (tkt, LAJ60_07490, LAJ60_07495), as in step 3 of reaction sequence 1.
12) D-Ribose 5-phosphate <=> D-Ribulose 5-phosphate. Reaction R01056 (rpiA), as in step 5 of reaction sequence 1.
13) From the product of step 11: D-Xylulose 5-phosphate <=> D-Ribulose 5-phosphate. Reaction R01529 (rpe), as in step 4 of reaction sequence 1.
14) D-Ribulose 5-phosphate <=> D-Ribulose 1,5-bisphosphate. Reaction R01523. No gene is listed for this step.

Reaction sequence 5 (genes listed for only part of it)
1) beta-D-Glucose 6-phosphate <=> D-Glucono-1,5-lactone 6-phosphate. Reaction R02736 (zwf), as in step 1 of reaction sequence 2. Alternatively: beta-D-Glucose 6-phosphate + NAD+ <=> D-Glucono-1,5-lactone 6-phosphate + NADH + H+ (R10907, EC 1.1.1.363). Catalysed by glucose-6-phosphate 1-dehydrogenase: zwf.
2) D-Glucono-1,5-lactone 6-phosphate <=> 6-Phospho-D-gluconate. Reaction R02035 (pgl), as in step 2 of reaction sequence 2.
3) 6-Phospho-D-gluconate <=> D-Ribulose 5-phosphate. Reaction R01528 or R10221. No gene is listed for this step.
4) D-Ribulose 5-phosphate <=> D-Xylulose 5-phosphate. Reaction R01529 (rpe), as in step 4 of reaction sequence 1.
5) From the product of step 3: D-Ribulose 5-phosphate <=> D-Ribose 5-phosphate. Reaction R01056 (rpiA), as in step 5 of reaction sequence 1.
6) D-Ribose 5-phosphate + D-Xylulose 5-phosphate <=> Sedoheptulose 7-phosphate + D-Glyceraldehyde 3-phosphate. Reaction R01641 (tkt, LAJ60_07490, LAJ60_07495), as in step 3 of reaction sequence 1.
7) Sedoheptulose 7-phosphate + D-Glyceraldehyde 3-phosphate <=> D-Erythrose 4-phosphate + D-Fructose 6-phosphate. Reaction R08575 (fsa), as in step 2 of reaction sequence 1.
8) D-Erythrose 4-phosphate + D-Xylulose 5-phosphate <=> D-Fructose 6-phosphate + D-Glyceraldehyde 3-phosphate. Reaction R01067 (tkt, LAJ60_07490, LAJ60_07495), as in step 1 of reaction sequence 1.
9) D-Fructose 6-phosphate <=> alpha-D-Glucose 6-phosphate. alpha-D-Glucose 6-phosphate <=> D-Fructose 6-phosphate (R13199, EC 5.3.1.9). Catalysed by glucose-6-phosphate isomerase: pgi (LAJ60_06855).
10) alpha-D-Glucose 6-phosphate <=> beta-D-Glucose 6-phosphate (R02739, EC 5.3.1.9). Catalysed by glucose-6-phosphate isomerase: pgi.

Reaction sequence 6 (genes listed for only part of it)
1) Acetyl-CoA <=> Pyruvate. Reaction R01196 or R10866. No gene is listed for this step.
2) Pyruvate <=> Phosphoenolpyruvate. Reaction R00206 (ppdK), as in step 2 of reaction sequence 3.
3) Phosphoenolpyruvate <=> Oxaloacetate. Reaction R00345. No gene is listed for this step.
4) Oxaloacetate <=> (S)-Malate. (S)-Malate + NAD+ <=> Oxaloacetate + NADH + H+ (R00342, EC 1.1.1.37). Catalysed by malate dehydrogenase: mdh (LAJ60_06150).
5) (S)-Malate <=> Fumarate. (S)-Malate <=> Fumarate + H2O (R01082, EC 4.2.1.2). Catalysed by fumarate hydratase, class II: fumC (LAJ60_04170).
6) Fumarate <=> Succinate. Quinone + Succinate <=> Hydroquinone + Fumarate (R02164, EC 1.3.5.1). Catalysed by succinate dehydrogenase flavoprotein subunit: sdhA (LAJ60_05780); succinate dehydrogenase iron-sulfur subunit: LAJ60_05775; succinate dehydrogenase cytochrome b subunit: sdhC (LAJ60_05790); succinate dehydrogenase membrane anchor subunit: sdhD (LAJ60_05785).
7) Succinate <=> Succinyl-CoA. ATP + Succinate + CoA <=> ADP + Orthophosphate + Succinyl-CoA (R00405, EC 6.2.1.5). Catalysed by succinyl-CoA synthetase alpha subunit: sucD (LAJ60_06140); succinyl-CoA synthetase beta subunit: sucC (LAJ60_06145).
8) Succinyl-CoA <=> 2-Oxoglutarate. Reaction R01197. No gene is listed for this step.
9) 2-Oxoglutarate <=> Isocitrate. Isocitrate + NADP+ <=> 2-Oxoglutarate + CO2 + NADPH + H+ (R00267, EC 1.1.1.42). Catalysed by isocitrate dehydrogenase: LAJ60_02025.
10) Isocitrate <=> cis-Aconitate. Isocitrate <=> cis-Aconitate + H2O (R01900, EC 4.2.1.3). Catalysed by aconitate hydratase: acnA (LAJ60_06750).
11) cis-Aconitate <=> Citrate. Citrate <=> cis-Aconitate + H2O (R01325, EC 4.2.1.3). Catalysed by aconitate hydratase: acnA.
12) Citrate <=> (3S)-Citryl-CoA. Reaction R01322. No gene is listed for this step.
13) (3S)-Citryl-CoA <=> Oxaloacetate + Acetyl-CoA. Reaction R00354. No gene is listed for this step.

Further reactions
Acetyl-CoA <=> Malonyl-CoA. ATP + Acetyl-CoA + HCO3- <=> ADP + Orthophosphate + Malonyl-CoA (R00742, EC 6.4.1.2). Catalysed by acetyl-CoA carboxylase, biotin carboxylase subunit: accC (LAJ60_01540); acetyl-CoA carboxylase carboxyl transferase subunit alpha: LAJ60_06045; acetyl-CoA carboxylase carboxyl transferase subunit beta: accD (LAJ60_06380); acetyl-CoA carboxylase biotin carboxyl carrier protein: accB (LAJ60_01535).
Oxaloacetate + Acetyl-CoA <=> Citrate. Citrate + CoA <=> Acetyl-CoA + H2O + Oxaloacetate (R00351, EC 2.3.3.1). Catalysed by citrate synthase: gltA (LAJ60_00820).
Isocitrate <=> Oxalosuccinate. Isocitrate + NADP+ <=> Oxalosuccinate + NADPH + H+ (R01899, EC 1.1.1.42). Catalysed by isocitrate dehydrogenase: LAJ60_02025.
Oxalosuccinate <=> 2-Oxoglutarate. Oxalosuccinate <=> 2-Oxoglutarate + CO2 (R00268, EC 1.1.1.42). Catalysed by isocitrate dehydrogenase: LAJ60_02025.
Glycine <=> L-Serine. 5,10-Methylenetetrahydrofolate + Glycine + H2O <=> Tetrahydrofolate + L-Serine (R00945, EC 2.1.2.1). Catalysed by glycine hydroxymethyltransferase: LAJ60_01685.
2-Phospho-D-glycerate <=> Phosphoenolpyruvate. 2-Phospho-D-glycerate <=> Phosphoenolpyruvate + H2O (R00658, EC 4.2.1.11). Catalysed by enolase 1/2/3: eno (LAJ60_00475).
Acetate <=> Acetyl-CoA. ATP + Acetate + CoA <=> AMP + Diphosphate + Acetyl-CoA (R00235, EC 6.2.1.1). Catalysed by acetyl-CoA synthetase: acs (LAJ60_05615).
Formate + Tetrahydrofolate <=> 10-Formyltetrahydrofolate. Tetrahydrofolate + Formate + ATP <=> ADP + Orthophosphate + 10-Formyltetrahydrofolate (R00943, EC 6.3.4.3). Catalysed by formate--tetrahydrofolate ligase: LAJ60_06835.
10-Formyltetrahydrofolate <=> 5,10-Methenyltetrahydrofolate. 5,10-Methenyltetrahydrofolate + H2O <=> 10-Formyltetrahydrofolate + H+ (R01655, EC 3.5.4.9). Catalysed by methylenetetrahydrofolate dehydrogenase (NADP+) / methenyltetrahydrofolate cyclohydrolase: folD (LAJ60_07810).
5,10-Methenyltetrahydrofolate <=> 5,10-Methylenetetrahydrofolate. 5,10-Methylenetetrahydrofolate + NADP+ <=> 5,10-Methenyltetrahydrofolate + NADPH (R01220, EC 1.5.1.5). Catalysed by methylenetetrahydrofolate dehydrogenase (NADP+) / methenyltetrahydrofolate cyclohydrolase: folD.
(2R)-3-Sulfolactate <=> 3-Sulfopyruvate. (2R)-3-Sulfolactate + NAD+ <=> 3-Sulfopyruvate + NADH + H+ (R07136, EC 1.1.1.37). Catalysed by malate dehydrogenase: mdh.
L-Aspartate <=> 4-Phospho-L-aspartate. ATP + L-Aspartate <=> ADP + 4-Phospho-L-aspartate (R00480, EC 2.7.2.4). Catalysed by aspartate kinase: LAJ60_07900.
4-Phospho-L-aspartate <=> L-Aspartate 4-semialdehyde. L-Aspartate 4-semialdehyde + Orthophosphate + NADP+ <=> 4-Phospho-L-aspartate + NADPH + H+ (R02291, EC 1.2.1.11). Catalysed by aspartate-semialdehyde dehydrogenase: LAJ60_03575.
(Z)-But-2-ene-1,2,3-tricarboxylate <=> (2S,3R)-3-Hydroxybutane-1,2,3-tricarboxylate. (2S,3R)-3-Hydroxybutane-1,2,3-tricarboxylate <=> (Z)-But-2-ene-1,2,3-tricarboxylate + H2O (R04425, EC 4.2.1.99). Catalysed by aconitate hydratase A / 2-methylisocitrate dehydratase: acnA.
Acetaldehyde <=> Acetate. Acetaldehyde + NAD+ + H2O <=> Acetate + NADH + H+ (R00710, EC 1.2.1.3). Catalysed by aldehyde dehydrogenase (NAD+): LAJ60_07715.
Pyruvate <=> Phosphoenolpyruvate. ATP + Pyruvate <=> ADP + Phosphoenolpyruvate (R00200, EC 2.7.1.40). Catalysed by pyruvate kinase: pyk (LAJ60_05450).
Pyruvate <=> Acetyl-CoA. Pyruvate + CoA + NAD+ <=> Acetyl-CoA + CO2 + NADH + H+ (R00209, EC 1.2.1.104). Catalysed by pyruvate dehydrogenase E1 component subunit alpha: pdhA (LAJ60_00495); pyruvate dehydrogenase E1 component subunit beta: LAJ60_00500; dihydrolipoyl dehydrogenase: lpdA (LAJ60_00510), lpdA (LAJ60_06125); pyruvate dehydrogenase E2 component (dihydrolipoyllysine-residue acetyltransferase): LAJ60_00505.
L-Glutamate <=> 2-Oxoglutarate. L-Glutamate + NAD+ + H2O <=> 2-Oxoglutarate + Ammonia + NADH + H+ (R00243, EC 1.4.1.2). Catalysed by glutamate dehydrogenase: LAJ60_05905.
2-Oxoglutarate <=> Succinyl-CoA. 2-Oxoglutarate + CoA + NAD+ <=> Succinyl-CoA + CO2 + NADH + H+ (R08549, EC 1.2.1.105). Catalysed by 2-oxoglutarate dehydrogenase E1 component: LAJ60_06135; dihydrolipoyl dehydrogenase: lpdA; 2-oxoglutarate dehydrogenase E2 component (dihydrolipoamide succinyltransferase): odhB (LAJ60_06130).
L-Glutamate <=> L-Glutamyl-tRNA(Glu). tRNA(Glu) + L-Glutamate + ATP <=> L-Glutamyl-tRNA(Glu) + Diphosphate + AMP (R05578, EC 6.1.1.17). Catalysed by glutamyl-tRNA synthetase: gltX (LAJ60_00825), gltX (LAJ60_00860).
3-Phospho-D-glycerate <=> 3-Phosphonooxypyruvate. 3-Phospho-D-glycerate + NAD+ <=> 3-Phosphonooxypyruvate + NADH + H+ (R01513, EC 1.1.1.95). Catalysed by D-3-phosphoglycerate dehydrogenase / 2-oxoglutarate reductase: LAJ60_02830.
D-Ribose 5-phosphate <=> 5-Phospho-alpha-D-ribose 1-diphosphate. ATP + D-Ribose 5-phosphate <=> AMP + 5-Phospho-alpha-D-ribose 1-diphosphate (R01049, EC 2.7.6.1). Catalysed by ribose-phosphate pyrophosphokinase: LAJ60_03290.
L-Serine <=> 5,10-Methylenetetrahydromethanopterin. L-Serine + 5,6,7,8-Tetrahydromethanopterin <=> 5,10-Methylenetetrahydromethanopterin + Glycine + H2O (R09099, EC 2.1.2.1). Catalysed by glycine hydroxymethyltransferase: LAJ60_01685.
2-Phospho-D-glycerate <=> 3-Phospho-D-glycerate (R01518, EC 5.4.2.11). Catalysed by 2,3-bisphosphoglycerate-dependent phosphoglycerate mutase: LAJ60_04425.
alpha-D-Glucose 6-phosphate <=> beta-D-Fructose 6-phosphate (R02740, EC 5.3.1.9). Catalysed by glucose-6-phosphate isomerase: pgi.
L-Aspartate 4-semialdehyde <=> (2S,4S)-4-Hydroxy-2,3,4,5-tetrahydrodipicolinate. L-Aspartate 4-semialdehyde + Pyruvate <=> (2S,4S)-4-Hydroxy-2,3,4,5-tetrahydrodipicolinate + H2O (R10147, EC 4.3.3.7). Catalysed by 4-hydroxy-tetrahydrodipicolinate synthase: dapA (LAJ60_00125).
Ammonia <=> L-Glutamine. ATP + L-Glutamate + Ammonia <=> ADP + Orthophosphate + L-Glutamine (R00253, EC 6.3.1.2). Catalysed by glutamine synthetase: glnA (LAJ60_02080), LAJ60_07785.
D-Glucose 1-phosphate <=> UDP-glucose. UTP + D-Glucose 1-phosphate <=> Diphosphate + UDP-glucose (R00289, EC 2.7.7.9). Catalysed by UTP--glucose-1-phosphate uridylyltransferase: galU (LAJ60_07060).
Ethanol <=> Acetaldehyde. Ethanol + NAD+ <=> Acetaldehyde + NADH + H+ (R00754, EC 1.1.1.1). Catalysed by alcohol dehydrogenase: LAJ60_01740.
D-Fructose 1-phosphate <=> Glycerone phosphate. D-Fructose 1-phosphate <=> Glycerone phosphate + D-Glyceraldehyde (R02568, EC 4.1.2.13). Catalysed by fructose-bisphosphate aldolase, class I: LAJ60_05415.
D-Glucose 1-phosphate <=> alpha-D-Glucose 6-phosphate (R00959, EC 5.4.2.2). Catalysed by phosphoglucomutase: LAJ60_04175.
Pyridoxamine <=> Pyridoxal. Pyridoxamine + H2O + Oxygen <=> Pyridoxal + Ammonia + Hydrogen peroxide (R01710, EC 1.4.3.5). Catalysed by pyridoxamine 5'-phosphate oxidase: pdxH (LAJ60_08025).
Pyridoxine <=> Pyridoxal. Pyridoxine + Oxygen <=> Pyridoxal + Hydrogen peroxide (R01711, EC 1.4.3.5). Catalysed by pyridoxamine 5'-phosphate oxidase: pdxH.
L-Homoserine <=> O-Phospho-L-homoserine. ATP + L-Homoserine <=> ADP + O-Phospho-L-homoserine (R01771, EC 2.7.1.39). Catalysed by homoserine kinase type II: LAJ60_08090.
O-Phospho-L-homoserine <=> L-Threonine. O-Phospho-L-homoserine + H2O <=> L-Threonine + Orthophosphate (R01466, EC 4.2.3.1). Catalysed by threonine synthase: thrC (LAJ60_08120).
L-Homoserine <=> L-Aspartate 4-semialdehyde. L-Homoserine + NAD+ <=> L-Aspartate 4-semialdehyde + NADH + H+ (R01773, EC 1.1.1.3). Catalysed by homoserine dehydrogenase: LAJ60_02015.
L-Homoserine <=> L-Aspartate 4-semialdehyde. L-Homoserine + NADP+ <=> L-Aspartate 4-semialdehyde + NADPH + H+ (R01775, EC 1.1.1.3). Catalysed by homoserine dehydrogenase: LAJ60_02015.
N-Succinyl-LL-2,6-diaminoheptanedioate <=> LL-2,6-Diaminoheptanedioate. N-Succinyl-LL-2,6-diaminoheptanedioate + H2O <=> Succinate + LL-2,6-Diaminoheptanedioate (R02734, EC 3.5.1.18). Catalysed by succinyl-diaminopimelate desuccinylase: dapE (LAJ60_06450).
LL-2,6-Diaminoheptanedioate <=> meso-2,6-Diaminoheptanedioate (R02735, EC 5.1.1.7). Catalysed by diaminopimelate epimerase: dapF (LAJ60_06165).
meso-2,6-Diaminoheptanedioate <=> L-Lysine. meso-2,6-Diaminoheptanedioate <=> L-Lysine + CO2 (R00451, EC 4.1.1.20). Catalysed by diaminopimelate decarboxylase: lysA (LAJ60_05955).
O-Phospho-L-serine <=> 3-Phosphonooxypyruvate. O-Phospho-L-serine + 2-Oxoglutarate <=> 3-Phosphonooxypyruvate + L-Glutamate (R04173, EC 2.6.1.52). Catalysed by phosphoserine aminotransferase: LAJ60_07690.
2,3,4,5-Tetrahydrodipicolinate <=> (2S,4S)-4-Hydroxy-2,3,4,5-tetrahydrodipicolinate. 2,3,4,5-Tetrahydrodipicolinate + NAD+ + H2O <=> (2S,4S)-4-Hydroxy-2,3,4,5-tetrahydrodipicolinate + NADH + H+ (R04198, EC 1.17.1.8). Catalysed by 4-hydroxy-tetrahydrodipicolinate reductase: dapB (LAJ60_04420).
2,3,4,5-Tetrahydrodipicolinate <=> (2S,4S)-4-Hydroxy-2,3,4,5-tetrahydrodipicolinate. 2,3,4,5-Tetrahydrodipicolinate + NADP+ + H2O <=> (2S,4S)-4-Hydroxy-2,3,4,5-tetrahydrodipicolinate + NADPH + H+ (R04199, EC 1.17.1.8). Catalysed by 4-hydroxy-tetrahydrodipicolinate reductase: dapB.
2,3,4,5-Tetrahydrodipicolinate <=> N-Succinyl-2-L-amino-6-oxoheptanedioate. Succinyl-CoA + 2,3,4,5-Tetrahydrodipicolinate + H2O <=> CoA + N-Succinyl-2-L-amino-6-oxoheptanedioate (R04365, EC 2.3.1.117). Catalysed by 2,3,4,5-tetrahydropyridine-2,6-dicarboxylate N-succinyltransferase: dapD (LAJ60_06540).
N-Succinyl-LL-2,6-diaminoheptanedioate <=> N-Succinyl-2-L-amino-6-oxoheptanedioate. N-Succinyl-LL-2,6-diaminoheptanedioate + 2-Oxoglutarate <=> N-Succinyl-2-L-amino-6-oxoheptanedioate + L-Glutamate (R04475, EC 2.6.1.17). Catalysed by acetylornithine/N-succinyldiaminopimelate aminotransferase: LAJ60_06715.
Chloroacetaldehyde <=> Chloroacetic acid. Chloroacetaldehyde + NAD+ + H2O <=> Chloroacetic acid + NADH + H+ (R05286, EC 1.2.1.3). Catalysed by aldehyde dehydrogenase (NAD+): LAJ60_07715.
trans-3-Chloro-2-propene-1-ol <=> trans-3-Chloroallyl aldehyde. trans-3-Chloro-2-propene-1-ol + NAD+ <=> trans-3-Chloroallyl aldehyde + NADH + H+ (R05233, EC 1.1.1.1). Catalysed by alcohol dehydrogenase: LAJ60_01740.
trans-3-Chloroallyl aldehyde <=> trans-3-Chloroacrylic acid. trans-3-Chloroallyl aldehyde + H2O <=> trans-3-Chloroacrylic acid + 2 H+ (R05237, EC 1.2.1.3). Catalysed by aldehyde dehydrogenase (NAD+): LAJ60_07715.
cis-3-Chloro-2-propene-1-ol <=> cis-3-Chloroallyl aldehyde. cis-3-Chloro-2-propene-1-ol + NAD+ <=> cis-3-Chloroallyl aldehyde + NADH + H+ (R05234, EC 1.1.1.1). Catalysed by alcohol dehydrogenase: LAJ60_01740.
cis-3-Chloroallyl aldehyde <=> cis-3-Chloroacrylic acid. cis-3-Chloroallyl aldehyde + H2O <=> cis-3-Chloroacrylic acid + 2 H+ (R05238, EC 1.2.1.3). Catalysed by aldehyde dehydrogenase (NAD+): LAJ60_07715.
1-Hydroxymethylnaphthalene <=> 1-Naphthaldehyde. 1-Hydroxymethylnaphthalene + NAD+ <=> 1-Naphthaldehyde + NADH + H+ (R06917, EC 1.1.1.1). Catalysed by alcohol dehydrogenase: LAJ60_01740.
(2-Naphthyl)methanol <=> 2-Naphthaldehyde. (2-Naphthyl)methanol + NAD+ <=> 2-Naphthaldehyde + NADH + H+ (R06927, EC 1.1.1.1). Catalysed by alcohol dehydrogenase: LAJ60_01740.

Name of this pathway: Microbial metabolism in diverse environments - Bartonella taylorii
KEGG pathway btay01120
Class: Pathway map

Modules complete in this genome
Pentose phosphate pathway, non-oxidative phase, fructose-6P => ribose-5P (M00007)
Entner-Doudoroff pathway, glucose-6P => glyceraldehyde-3P + pyruvate (M00008)
CAM (Crassulacean acid metabolism), light (M00169)
